One subsystem of 16bestgem Ectocarpus sp7, a genome-scale metabolic model of Ectocarpus: 3 reactions and 26 genes.

- hydrogencarbonate + H+ ⇌ CO2 + H2O in the cytosol. Carbonic acid hydro-lyase, encoded by (Ec_22_001150_1) or (Ec_03_001960_1) or (Ec_06_004120_1) or (Ec_27_005680_1) or (Ec_22_001150_1 and Ec_06_004120_1) or (Ec_10_002770_1) or (Ec_06_010760_1).
- hydrogencarbonate + a [biotin carboxyl-carrier-protein dimer]-N6-biotinyl-L-lysine + ATP → phosphate + a [carboxyl-carrier protein dimer]-N6-carboxybiotinyl-L-lysine + ADP + H+ in the cytosol. biotin carboxylase, encoded by (Ec_19_003040_1) or (Ec_05_005280_1) or (Ec_16_000480_1) or (Ec_01_009720_2 and Ec_01_009720_1) or (Ec_20_002520_1) or (Ec_19_003040_1 and Ec_19_003230_1 and Ec_20_002520_1) or (Ec_01_010970_1 and Ec_01_010970_4) or (Ec_03_001890_1 and Ec_03_001890_2) or (Ec_14_002460_2) or (Ec_19_003230_1) or (Ec_19_003040_1 and Ec_19_003230_1).
- acetyl-CoA + a [carboxyl-carrier protein dimer]-N6-carboxybiotinyl-L-lysine → malonyl-CoA + a [biotin carboxyl-carrier-protein dimer]-N6-biotinyl-L-lysine in the cytosol. RXN0-5055, encoded by (Ec_05_005280_1) or (Ec_16_000480_1) or (Ec_09_000410_1 and Ec_09_000410_2) or (Ec_19_003040_1 and Ec_19_003230_1) or (Ec_10_006070_1) or (Ec_19_003040_1) or (Ec_22_002400_2 and Ec_22_002400_1) or (Ec_11_002450_1) or (Ec_19_003040_1 and Ec_19_003230_1 and Ec_20_002520_1) or (Ec_20_002520_1) or (Ec_02_002310_1) or (Ec_19_003230_1) or (Ec_12_008390_1).

Subsystem: glyoxylate assimilation